Nucleotide interconversion in Escherichia coli BCE007 MS 11
Subsystem of AGORA2 Escherichia coli BCE007 MS 11, a genome-scale metabolic model of Escherichia coli BCE007 MS 11, version 2.01. It holds 87 reactions and 75 genes.

1. 2,3-Cyclic UMP 3-nucleotidohydrolase, EC 3.1.4.16
   2,3-cyclic UMP(1-) + H2O -> 3-UMP(2-) + H+  (cytosol)
   Genes: ECBCE007MS11_RS02785

2. 2,3-Cyclic CMP 3-nucleotidohydrolase, EC 3.1.4.16
   2,3-Cyclic CMP + H2O -> 3-cmp + H+  (cytosol)
   Genes: ECBCE007MS11_RS02785

3. 2,3-Cyclic AMP 3-nucleotidohydrolase, EC 3.1.4.16
   2,3-Cyclic AMP + H2O -> 3-AMP(2-) + H+  (cytosol)
   Genes: ECBCE007MS11_RS02785

4. 2,3-Cyclic GMP 3-nucleotidohydrolase, EC 3.1.4.16
   2,3-Cyclic GMP + H2O -> 3-GMP + H+  (cytosol)
   Genes: ECBCE007MS11_RS02785

5. Adenylate Kinase, EC 2.7.4.3
   AMP + ATP <-> 2 ADP  (cytosol)
   Genes: 1116113.3.597_17.peg

6. Adentylate Kinase (GTP), EC 2.7.4.10, 2.7.4.4
   AMP + GTP <-> ADP + GDP  (cytosol)
   Genes: 1116113.3.597_17.peg

7. Adenylate Cyclase, EC 4.6.1.1
   ATP -> 3,5-cyclic AMP(1-) + Diphosphate  (cytosol)
   Genes: (ECBCE007MS11_RS08345 or ECBCE007MS11_RS04935 or WP_000281668.1) or (ECBCE007MS11_RS04935 or WP_000281668.1 or ECBCE007MS11_RS08345)

8. 3, 5-Cyclic-Nucleotide Phosphodiesterase, EC 3.1.4.17, 3.1.4.53
   3,5-cyclic AMP(1-) + H2O -> AMP + H+  (cytosol)
   Genes: ECBCE007MS11_RS08440

9. ADPribose Diphosphatase, EC 3.6.1.13
   ADPribose + H2O -> AMP + 2 H+ + alpha-D-Ribose 5-phosphate  (cytosol)
   Genes: ECBCE007MS11_RS08430

10. AMP nucleosidase, EC 3.2.2.4
   AMP + H2O -> Adenine + alpha-D-Ribose 5-phosphate  (cytosol)
   Genes: WP_001060221.1 or ECBCE007MS11_RS14210

11. adenine deaminase, EC 3.5.4.2
   Adenine + H2O + H+ -> Hypoxanthine + Ammonium  (cytosol)
   Genes: WP_001065718.1 or ECBCE007MS11_RS05605

12. hypoxanthine dehydrogenase, EC 1.17.1.4
   H2O + Hypoxanthine + NAD+ -> H+ + NADH + Xanthine  (cytosol)
   Genes: ECBCE007MS11_RS22630 or ECBCE007MS11_RS09895 or ECBCE007MS11_RS09890 or ECBCE007MS11_RS09885

13. Purine-Nucleoside Phosphorylase (Xanthosine), EC 2.4.2.-, 2.4.2.1
   phosphate + xanthosine <-> alpha-D-Ribose 1-phosphate + Xanthine  (cytosol)
   Genes: ECBCE007MS11_RS24420 or ECBCE007MS11_RS12255 or (WP_000224879.1 or WP_000084573.1)

14. Purine-Nucleoside Phosphorylase (Adenosine), EC 2.4.2.1
   Adenosine + phosphate <-> Adenine + alpha-D-Ribose 1-phosphate  (cytosol)
   Genes: ECBCE007MS11_RS24420 or ECBCE007MS11_RS12255 or (WP_000224879.1 or WP_000084573.1)

15. Ap4A hydrolase, EC 3.6.1.41
   P(1),P(4)-bis(5-adenosyl) tetraphosphate(4-) + H2O -> 2 ADP + 2 H+  (cytosol)
   Genes: ECBCE007MS11_RS24055

16. 3, 5-Bisphosphate Nucleotidase, EC 3.1.3.7, 3.1.3.97
   H2O + adenosine 3,5-bismonophosphate(4-) -> AMP + phosphate  (cytosol)
   Genes: ECBCE007MS11_RS02780 or WP_001241872.1

17. 3,5-Cyclic-nucleotide 5-nucleotidohydrolase
   3,5-Cyclic nucleotide + H2O <-> Nucleoside 5-phosphate  (cytosol)
   Genes: ECBCE007MS11_RS08440

18. ATPcytidine 5-Phosphotransferase, EC 2.7.1.213, 2.7.1.48
   ATP + Cytidine -> ADP + CMP + H+  (cytosol)
   Genes: ECBCE007MS11_RS13830 or WP_001295424.1 or (ECBCE007MS11_RS10130 or WP_001394715.1)

19. cytidine kinase (GTP), EC 2.7.1.213, 2.7.1.48
   Cytidine + GTP -> CMP + GDP + H+  (cytosol)
   Genes: ECBCE007MS11_RS13830 or WP_001295424.1 or (ECBCE007MS11_RS10130 or WP_001394715.1)

20. Cytidylate Kinase (CMP), EC 2.7.4.14, 2.7.4.25
   ATP + CMP <-> ADP + CDP  (cytosol)
   Genes: ECBCE007MS11_RS19240 or WP_001394030.1

21. adenylate kinase (CTP)
   AMP + CTP <-> ADP + CDP  (cytosol)
   Genes: 1116113.3.597_17.peg

22. Nucleoside-Diphosphate Kinase (ATP:CDP), EC 2.7.4.6
   ATP + CDP <-> ADP + CTP  (cytosol)
   Genes: ECBCE007MS11_RS11725 or WP_000963837.1

23. dCTP deaminase, EC 3.5.4.13
   CTP + H2O + H+ -> Ammonium + UTP  (cytosol)
   Genes: WP_001234767.1 or ECBCE007MS11_RS13835

24. CTP Synthase (NH3), EC 6.3.4.2
   ATP + Ammonium + UTP -> ADP + CTP + 2 H+ + phosphate  (cytosol)
   Genes: ECBCE007MS11_RS10250 or (WP_000207680.1 or ECBCE007MS11_RS07765)

25. ribonucleoside-triphosphate reductase (CTP), EC 1.17.4.2
   CTP + Reduced thioredoxin -> dCTP + H2O + Oxidized thioredoxin  (cytosol)
   Genes: ECBCE007MS11_RS02680

26. adenylate kinase (dCTP)
   AMP + dCTP <-> ADP + dCDP  (cytosol)
   Genes: 1116113.3.597_17.peg

27. Cytidylate Kinase (dCMP), EC 2.7.4.13, 2.7.4.14, 2.7.4.25
   ATP + dCMP <-> ADP + dCDP  (cytosol)
   Genes: WP_001394030.1 or ECBCE007MS11_RS19240

28. Nucleoside-Diphosphate Kinase (ATP:dCDP), EC 2.7.4.6
   ATP + dCDP <-> ADP + dCTP  (cytosol)
   Genes: ECBCE007MS11_RS11725 or WP_000963837.1

29. dCTP deaminase, EC 3.5.4.13
   dCTP + H2O + H+ -> dUTP + Ammonium  (cytosol)
   Genes: ECBCE007MS11_RS13835 or WP_001234767.1

30. adenylate kinase (dUTP)
   AMP + dUTP <-> ADP + dUDP  (cytosol)
   Genes: 1116113.3.597_17.peg

31. Nucleoside-Diphosphate Kinase (ATP:dUDP), EC 2.7.4.6
   ATP + dUDP <-> ADP + dUTP  (cytosol)
   Genes: ECBCE007MS11_RS11725 or WP_000963837.1

32. ATP:dUMP Phosphotransferase, EC 3.2.1.18
   ATP + dUMP <-> ADP + dUDP  (cytosol)
   Genes: ECBCE007MS11_RS03465 or WP_001295237.1 or ECBCE007MS11_RS05705

33. UTPcytidine 5-phosphotransferase, EC 2.7.1.48
   Cytidine + UTP -> CMP + H+ + UDP  (cytosol)
   Genes: ECBCE007MS11_RS13830 or WP_001295424.1 or (ECBCE007MS11_RS10130 or WP_001394715.1)

34. Nucleoside-Diphosphate Kinase (ATP:UDP), EC 2.7.4.6
   ATP + UDP <-> ADP + UTP  (cytosol)
   Genes: 1116113.3.2834_16.peg

35. ribonucleoside-triphosphate reductase (UTP), EC 1.17.4.2
   Reduced thioredoxin + UTP -> dUTP + H2O + Oxidized thioredoxin  (cytosol)
   Genes: ECBCE007MS11_RS02680

36. Uridine triphosphate:AMP phosphotransferase, EC 2.7.4.10
   AMP + UTP <-> ADP + UDP  (cytosol)
   Genes: 1116113.3.597_17.peg

37. Ribonucleoside-Diphosphate Reductase (CDP), EC 1.17.4.1
   CDP + Reduced thioredoxin -> dCDP + H2O + Oxidized thioredoxin  (cytosol)
   Genes: ECBCE007MS11_RS13035 or (ECBCE007MS11_RS10765 and ECBCE007MS11_RS10760 and ECBCE007MS11_RS10770) or ECBCE007MS11_RS13040

38. Deoxyguanylate Kinase (dGMP:ATP), EC 2.7.4.12, 2.7.4.13, 2.7.4.8
   ATP + dGMP <-> ADP + dGDP  (cytosol)
   Genes: (ECBCE007MS11_RS03465 or ECBCE007MS11_RS05705 or WP_001295237.1) or (ECBCE007MS11_RS05705 or WP_001295237.1 or ECBCE007MS11_RS03465)

39. adenylate kinase (dGTP)
   AMP + dGTP <-> ADP + dGDP  (cytosol)
   Genes: 1116113.3.597_17.peg

40. Nucleoside-Diphosphate Kinase (ATP:dGDP), EC 2.7.4.6
   ATP + dGDP <-> ADP + dGTP  (cytosol)
   Genes: ECBCE007MS11_RS11725 or WP_000963837.1

41. Nucleoside triphosphate tripolyhydrolase, EC 3.1.5.1
   dGTP + H2O -> Deoxyguanosine + triphosphate(5-)  (cytosol)
   Genes: WP_000057067.1

42. adenylate kinase (Inorganic triphosphate), EC 2.7.4.3
   AMP + triphosphate(5-) <-> ADP + Diphosphate  (cytosol)
   Genes: WP_001220233.1 or ECBCE007MS11_RS21855

43. Deoxyuridine Kinase (ATP:Deoxyuridine), EC 2.7.1.145, 2.7.1.21
   ATP + Deoxyuridine -> ADP + dUMP + H+  (cytosol)
   Genes: (WP_000068089.1 or ECBCE007MS11_RS17565) or WP_001173676.1

44. Thymidylate Synthase, EC 2.1.1.45
   dUMP + 5,10-Methylenetetrahydrofolate -> 7,8-Dihydrofolate + dTMP  (cytosol)
   Genes: 1116113.3.3206_20.peg

45. DTMP Kinase, EC 2.7.4.12, 2.7.4.13, 2.7.4.9
   ATP + dTMP -> ADP + dTDP  (cytosol)
   Genes: ECBCE007MS11_RS18305 or WP_001257000.1

46. adenylate kinase (dTTP)
   AMP + dTTP <-> ADP + dTDP  (cytosol)
   Genes: 1116113.3.597_17.peg

47. Nucleoside-Diphosphate Kinase (ATP:dTDP), EC 2.7.4.6
   ATP + dTDP <-> ADP + dTTP  (cytosol)
   Genes: ECBCE007MS11_RS11725 or WP_000963837.1

48. Deoxyuridine Phosphorylase, EC 2.4.2.1, 2.4.2.2, 2.4.2.3, 2.4.2.4
   Deoxyuridine + phosphate <-> 2-Deoxy-D-ribose 1-phosphate + uracil  (cytosol)
   Genes: ECBCE007MS11_RS24420 or (WP_000084573.1 or WP_000224879.1)

49. guanosine-5-triphosphate,3-diphosphate diphosphatase, EC 3.6.1.40
   Guanosine 3-diphosphate 5-triphosphate + H2O -> H+ + phosphate + Guanosine 3,5-bis(diphosphate)  (cytosol)
   Genes: ECBCE007MS11_RS05075 or WP_001299253.1

50. guanosine-3,5-bis(diphosphate) 3-diphosphatase, EC 3.1.7.2
   H2O + Guanosine 3,5-bis(diphosphate) -> GDP + Diphosphate  (cytosol)
   Genes: ECBCE007MS11_RS10230 or ECBCE007MS11_RS05695

51. Inosine hydrolase, EC 3.2.2.8
   H2O + Inosine -> Hypoxanthine + D-ribose  (cytosol)
   Genes: ECBCE007MS11_RS13385 or ECBCE007MS11_RS24165

52. Nucleoside-Diphosphate Kinase (ATP:GDP), EC 2.7.4.6
   ATP + GDP <-> ADP + GTP  (cytosol)
   Genes: ECBCE007MS11_RS11725 or WP_000963837.1

53. Nucleoside-Diphosphate Kinase (ATP:DIDP), EC 2.7.4.6
   ATP + dIDP <-> ADP + dITP(4-)  (cytosol)
   Genes: WP_000963837.1

54. ATP:nucleoside-phosphate phosphotransferase
   ATP + Nucleoside phosphate <-> ADP + Nucleoside diphosphate  (cytosol)
   Genes: ECBCE007MS11_RS05705 or WP_001295237.1 or ECBCE007MS11_RS03465

55. 5-Nucleotidase (dAMP), EC 3.1.3.5, 3.1.3.89
   dAMP(2-) + H2O -> 2-deoxyadenosine + phosphate  (cytosol)
   Genes: ECBCE007MS11_RS21825

56. Deoxyadenosine Deaminase, EC 3.5.4.4
   2-deoxyadenosine + H2O + H+ -> Deoxyinosine + Ammonium  (cytosol)
   Genes: WP_000567490.1 or ECBCE007MS11_RS16085

57. 5-Nucleotidase (AMP), EC 3.1.3.5
   AMP + H2O -> Adenosine + phosphate  (cytosol)
   Genes: ECBCE007MS11_RS21825

58. Adenosine Kinase, EC 2.7.1.20, 2.7.1.74
   Adenosine + ATP -> ADP + AMP + H+  (cytosol)
   Genes: WP_001269520.1 or ECBCE007MS11_RS23810

59. 5-Nucleotidase (dGMP), EC 3.1.3.5, 3.1.3.89
   dGMP + H2O -> Deoxyguanosine + phosphate  (cytosol)
   Genes: ECBCE007MS11_RS21825

60. 3, 5-Cyclic-Nucleotide Phosphodiesterase, EC 3.1.4.17, 3.1.4.35
   3,5-cyclic GMP(1-) + H2O -> GMP + H+  (cytosol)
   Genes: ECBCE007MS11_RS08440

61. Guanylate Kinase (GMP:ATP), EC 2.7.4.8
   ATP + GMP <-> ADP + GDP  (cytosol)
   Genes: (ECBCE007MS11_RS03465 or WP_001295237.1 or ECBCE007MS11_RS05705) or (ECBCE007MS11_RS05705 or WP_001295237.1 or ECBCE007MS11_RS03465)

62. guanylate kinase (GMPdATP), EC 2.7.4.8
   dATP + GMP <-> dADP + GDP  (cytosol)
   Genes: ECBCE007MS11_RS03465 or ECBCE007MS11_RS05705 or WP_001295237.1

63. adenylate kinase (dATP)
   AMP + dATP <-> ADP + dADP  (cytosol)
   Genes: 1116113.3.597_17.peg

64. Nucleoside-Diphosphate Kinase (ATP:dADP), EC 2.7.4.6
   ATP + dADP <-> ADP + dATP  (cytosol)
   Genes: ECBCE007MS11_RS11725 or WP_000963837.1

65. ATP:AMP Phosphotransferase Ec:2.7.4.11
   ATP + dAMP(2-) <-> ADP + dADP  (cytosol)
   Genes: ECBCE007MS11_RS21855 or WP_001220233.1

66. GMP Reductase, EC 1.7.1.7
   GMP + 2 H+ + NADPH -> IMP + NADP+ + Ammonium  (cytosol)
   Genes: 1116113.3.159.peg

67. Adenylosuccinate Synthase, EC 6.3.4.4
   L-aspartate + GTP + IMP -> N6-(1,2-Dicarboxyethyl)-AMP + GDP + 2 H+ + phosphate  (cytosol)
   Genes: 1116113.3.4768.peg or 1116113.3.5003.peg

68. IMP Dehydrogenase, EC 1.1.1.205
   H2O + IMP + NAD+ -> H+ + NADH + Xanthosine 5-phosphate  (cytosol)
   Genes: 1116113.3.2822_19.peg

69. GMP Synthase, EC 6.3.5.2
   ATP + L-glutamine + H2O + Xanthosine 5-phosphate -> AMP + L-glutamate + GMP + 2 H+ + Diphosphate  (cytosol)
   Genes: 1116113.3.2823_17.peg

70. 5-Nucleotidase (GMP), EC 3.1.3.5
   GMP + H2O -> Guanosine + phosphate  (cytosol)
   Genes: ECBCE007MS11_RS21825

71. Guanosine ribohydrolase, EC 3.2.2.1
   Guanosine + H2O -> Guanine + D-ribose  (cytosol)
   Genes: ECBCE007MS11_RS24165 or ECBCE007MS11_RS13385

72. guanosine kinase, EC 2.7.1.73
   ATP + Guanosine -> ADP + GMP + H+  (cytosol)
   Genes: ECBCE007MS11_RS21840

73. Guanosine Aminohydrolase, EC 3.5.4.15
   Guanosine + H2O + H+ <-> Ammonium + xanthosine  (cytosol)
   Genes: ECBCE007MS11_RS14020

74. Xanthosine hydrolase, EC 3.2.2.8
   H2O + xanthosine -> D-ribose + Xanthine  (cytosol)
   Genes: ECBCE007MS11_RS13385 or ECBCE007MS11_RS24165

75. 5-Nucleotidase (XMP), EC 3.1.3.5
   H2O + Xanthosine 5-phosphate -> phosphate + xanthosine  (cytosol)
   Genes: ECBCE007MS11_RS21825

76. Ribonucleoside-Diphosphate Reductase (ADP), EC 1.17.4.1
   ADP + Reduced thioredoxin -> dADP + H2O + Oxidized thioredoxin  (cytosol)
   Genes: ECBCE007MS11_RS13035 or (ECBCE007MS11_RS10765 and ECBCE007MS11_RS10770 and ECBCE007MS11_RS10760) or ECBCE007MS11_RS13040

77. Ribonucleoside-Diphosphate Reductase (GDP), EC 1.17.4.1
   GDP + Reduced thioredoxin -> dGDP + H2O + Oxidized thioredoxin  (cytosol)
   Genes: ECBCE007MS11_RS13035 or (ECBCE007MS11_RS10770 and ECBCE007MS11_RS10760 and ECBCE007MS11_RS10765) or ECBCE007MS11_RS13040

78. Ribonucleoside-Diphosphate Reductase (UDP), EC 1.17.4.1
   Reduced thioredoxin + UDP -> dUDP + H2O + Oxidized thioredoxin  (cytosol)
   Genes: ECBCE007MS11_RS13035 or (ECBCE007MS11_RS10765 and ECBCE007MS11_RS10770 and ECBCE007MS11_RS10760) or ECBCE007MS11_RS13040

79. ribonucleoside-triphosphate reductase (ATP), EC 1.17.4.2
   ATP + Reduced thioredoxin -> dATP + H2O + Oxidized thioredoxin  (cytosol)
   Genes: ECBCE007MS11_RS02680

80. ribonucleoside-triphosphate reductase (GTP), EC 1.17.4.2
   GTP + Reduced thioredoxin -> dGTP + H2O + Oxidized thioredoxin  (cytosol)
   Genes: ECBCE007MS11_RS02680

81. Sulfate Adenylyltransferase, EC 2.7.7.4
   ATP + H+ + sulfate -> 5-adenylyl sulfate(2-) + Diphosphate  (cytosol)
   Genes: 1116113.3.3120_9.peg or 1116113.3.3121_10.peg

82. Adenylyl-Sulfate Kinase, EC 2.7.1.25
   5-adenylyl sulfate(2-) + ATP -> ADP + H+ + Phosphoadenosine phosphosulfate  (cytosol)
   Genes: 1116113.3.3119.peg

83. 3, 5-Bisphosphate Nucleotidase (Paps), EC 3.1.3.7
   H2O + Phosphoadenosine phosphosulfate -> 5-adenylyl sulfate(2-) + phosphate  (cytosol)
   Genes: WP_001241872.1

84. Thymidine Kinase (ATP:Thymidine), EC 2.7.1.145, 2.7.1.21
   ATP + Thymidine -> ADP + dTMP + H+  (cytosol)
   Genes: (ECBCE007MS11_RS17565 or WP_000068089.1) or WP_001173676.1

85. UMP Kinase, EC 2.7.4.14, 2.7.4.22, 2.7.4.4
   ATP + UMP <-> ADP + UDP  (cytosol)
   Genes: (ECBCE007MS11_RS21855 or WP_001220233.1) or (ECBCE007MS11_RS03465 or WP_001295237.1 or ECBCE007MS11_RS05705)

86. ITPcytidine 5-phosphotransferase, EC 2.7.4.14
   Cytidine + ITP(3-) -> CMP + H+ + IDP(3-)  (cytosol)
   Genes: (ECBCE007MS11_RS19240 or WP_001394030.1) or (WP_001394715.1 or ECBCE007MS11_RS10130)

87. Nucleoside-Diphosphate Kinase (ATP:IDP), EC 2.7.4.6
   ATP + IDP(3-) <-> ADP + ITP(3-)  (cytosol)
   Genes: ECBCE007MS11_RS11725 or WP_000963837.1